Riboflavin metabolism in an organism or community that the file does not name
Subsystem of SRR22360830_bin.22 (ParkinsonLab/Chicken_microbiome), a genome-scale metabolic model of an organism or community that the file does not name. It holds 8 reactions.
The model file names no subsystems; reactions are grouped by the subsystem or pathway that their identifiers have in BiGG, VMH, KEGG or MetaCyc, so a group may be only a fragment of its pathway.

1. GTP 7,8-8,9-dihydrolase (diphosphate-forming), EC 3.5.4.25
   3 H2O + GTP => PPi + 3 H+ + Formate + 2,5-Diamino-6-(5'-phosphoribosylamino)-4-pyrimidineone  (cytosol)

2. 2,5-Diamino-6-hydroxy-4-(5-phosphoribosylamino)-pyrimidine 2-aminohydrolase, EC 3.5.4.26
   H2O + H+ + 2,5-Diamino-6-(5'-phosphoribosylamino)-4-pyrimidineone => NH3 + 5-Amino-6--5-phosphoribosylaminouracil  (cytosol)

3. 5-amino-6-(5-phosphoribitylamino)uracil:NADP+ 1'-oxidoreductase, EC 1.1.1.193
   NADP + 5-Amino-6--5-phosphoribitylaminouracil <=> H+ + NADPH + 5-Amino-6--5-phosphoribosylaminouracil  (cytosol)

4. pyrimidine phosphatase, EC 3.1.3.-, 3.1.3.104
   H2O + 5-Amino-6--5-phosphoribitylaminouracil => Phosphate + 4--1-D-Ribitylamino-5-aminouracil  (cytosol)

5. 5-amino-6-(D-ribitylamino)uracil butanedionetransferase, EC 2.5.1.78
   4--1-D-Ribitylamino-5-aminouracil + 3-4-dihydroxy-2-butanone4-phosphate <=> 2 H2O + Phosphate + H+ + 6-7-Dimethyl-8--1-D-ribityllumazine  (cytosol)

6. 6,7-Dimethyl-8-(1-D-ribityl)lumazine:6,7-dimethyl-8-(1-D-ribityl)lumazine 2,3-butanediyltransferase, EC 2.5.1.9
   H+ + 2 6-7-Dimethyl-8--1-D-ribityllumazine => Riboflavin + 4--1-D-Ribitylamino-5-aminouracil  (cytosol)

7. CTP:riboflavin 5'-phosphotransferase, EC 2.7.1.161
   CTP + Riboflavin => H+ + CDP + FMN  (cytosol)

8. ATP:FMN adenylyltransferase, EC 2.7.7.2
   ATP + FMN <=> PPi + FAD  (cytosol)